MGYG000314508.gff (ParkinsonLab/ChickenGIT_modeling): bile acids deconjugation
Organism: an organism or community that the file does not name
6 reactions and 1 gene.
The model file names no subsystems; reactions are grouped by the subsystem or pathway that their identifiers have in BiGG, VMH, KEGG or MetaCyc, so a group may be only a fragment of its pathway.

1. Taurocholate amidohydrolase, EC 3.5.1.74
   H2O + Taurocholate -> Taurine + Cholate  (extracellular space)
   Genes: MGYG000314508_10_32557_31601

2. Glycochenodeoxycholate amidohydrolase, EC 3.5.1.24
   H2O + Glycochenodeoxycholate -> Glycine + Chenodiol  (extracellular space)
   Genes: MGYG000314508_10_32557_31601

3. chenodeoxycholoyltaurine amidohydrolase, EC 3.5.1.74
   H2O + Taurochenodeoxycholate -> Taurine + Chenodiol  (extracellular space)
   Genes: MGYG000314508_10_32557_31601

4. Glycodeoxycholate amidohydrolase, EC 3.5.1.24
   H2O + Glycodeoxycholate <-> Glycine + Deoxycholate  (cytosol)
   Genes: MGYG000314508_10_32557_31601

5. Taurodeoxycholate amidohydrolase, EC 3.5.1.24
   H2O + Taurodeoxycholate <-> Deoxycholate + Taurine  (cytosol)
   Genes: MGYG000314508_10_32557_31601

6. Glycocholate amidohydrolase, EC 3.5.1.24
   H2O + Glycocholate -> Cholate + Glycine  (extracellular space)
   Genes: MGYG000314508_10_32557_31601